CreolePotato (oquinterol/GEMs-Phureja-Creole): Cyanoamino acid metabolism
Organism: an organism or community that the file does not name
3 reactions and 9 genes.
The model file names no subsystems; reactions are grouped by the subsystem or pathway that their identifiers have in BiGG, VMH, KEGG or MetaCyc, so a group may be only a fragment of its pathway.

1. L-Asparagine hydro-lyase, EC 4.2.1.65
   L-Asparagine ⇌ H2O + L-3-Cyanoalanine  (m0)
   Genes: NIT1 [g187282.t1]

2. 3-Cyano-L-alanine aminohydrolase, EC 3.5.5.4
   2 H2O + L-3-Cyanoalanine ⇌ NH3 + L-Aspartate  (m0)
   Genes: NIT1 [g187282.t1]

3. L-cysteine hydrogen-sulfide-lyase (adding HCN), EC 4.4.1.9
   L-Cysteine + HCN ⇌ H+ + H2S + L-3-Cyanoalanine  (m0)
   Genes: g161117.t1 or g164848.t1 or g165464.t1 or g174722.t1 or g21619.t1 or g22453.t1 or g28770.t1 or g30511.t1